Oxidative Phosphorylation in an organism or community that the file does not name
Subsystem of GCF_003459885.1 (pascalaldo/bigg_models_data), a genome-scale metabolic model of an organism or community that the file does not name. It holds 8 reactions and 15 genes.
The model file names no subsystems; reactions are grouped by the subsystem or pathway that their identifiers have in BiGG, VMH, KEGG or MetaCyc, so a group may be only a fragment of its pathway.

1. ATP synthase (four protons for one ATP) (periplasm), EC 3.6.3.14
   ADP [cytosol] + 4 H+ [periplasm] + Phosphate [cytosol] ⇌ ATP [cytosol] + H2O [cytosol] + 3 H+ [cytosol]
   Genes: CLOINNGCF_003459885_03185 or (CLOINNGCF_003459885_03180 and CLOINNGCF_003459885_03185)

2. Calcium transport via ABC system, EC 3.6.3.8
   ATP [cytosol] + Calcium [extracellular space] + H2O [cytosol] → ADP [cytosol] + Calcium [cytosol] + H+ [cytosol] + Phosphate [cytosol]
   Genes: CLOINNGCF_003459885_03940 or CLOINNGCF_003459885_17350

3. Nitrate reductase (Ubiquinol-8)
   2 H+ [cytosol] + Nitrate [cytosol] + Ubiquinol-8 [cytosol] → H2O [cytosol] + 2 H+ [extracellular space] + Nitrite [cytosol] + Ubiquinone-8 [cytosol]

4. Nitrite Reductase (NADH), EC 1.7.1.15, 1.7.1.4
   5 H+ + 3 Nicotinamide adenine dinucleotide - reduced + Nitrite → 2 H2O + 3 Nicotinamide adenine dinucleotide + Ammonium  (cytosol)
   Genes: CLOINNGCF_003459885_02330 or CLOINNGCF_003459885_09785

5. Thioredoxin reductase (NADPH), EC 1.6.4.5, 1.8.1.9
   H+ + Nicotinamide adenine dinucleotide phosphate - reduced + Oxidized thioredoxin → Nicotinamide adenine dinucleotide phosphate + Reduced thioredoxin  (cytosol)
   Genes: CLOINNGCF_003459885_00795 or CLOINNGCF_003459885_00800 or CLOINNGCF_003459885_09285 or CLOINNGCF_003459885_11845 or CLOINNGCF_003459885_11850 or CLOINNGCF_003459885_17175 or CLOINNGCF_003459885_20595

6. Cytochrome oxidase bd (menaquinol-8: 2 protons) (periplasm)
   2 H+ [cytosol] + Menaquinol 8 [cytosol] + 0.5 O2 [cytosol] → H2O [cytosol] + 2 H+ [periplasm] + Menaquinone 8 [cytosol]
   Genes: CLOINNGCF_003459885_02910

7. NADPH Quinone Reductase (Menaquinone-8)
   H+ + Menaquinone 8 + Nicotinamide adenine dinucleotide phosphate - reduced → Menaquinol 8 + Nicotinamide adenine dinucleotide phosphate  (cytosol)
   Genes: CLOINNGCF_003459885_22035

8. Quinol monooxygenase (menaquinol 8)
   Menaquinol 8 + 2 O2 → 2 H+ + Menaquinone 8 + 2 Superoxide anion  (cytosol)